citrate degradation in an organism or community that the file does not name
Subsystem of GCA_013304445.1 (dienerlab/2026_strain_course), a genome-scale metabolic model of an organism or community that the file does not name. It holds 3 reactions and 2 genes.

1. 1-hydroxyphenazine synthase, EC 2.8.3.10
   H+ + NADH + O2 + phenazine-1-carboxylic acid <-> H2O + CO2 + NAD + 1-hydroxyphenazine  (cytosol)
   Genes: JAAITA010000029_1_19 and JAAITA010000029_1_20

2. (3S)-citryl-CoA oxaloacetate-lyase (acetyl-CoA-forming), EC 4.1.3.34
   (3S)-Citryl-CoA <-> H+ + Acetyl-CoA + Oxaloacetate  (cytosol)
   Genes: JAAITA010000029_1_19 and JAAITA010000029_1_20

3. Acetyl-CoA:citrate CoA-transferase, EC 2.8.3.10
   H+ + Acetyl-CoA + Citrate -> Acetate + (3S)-Citryl-CoA  (cytosol)
   Genes: JAAITA010000029_1_19 and JAAITA010000029_1_20

Genes: JAAITA010000029_1_19, JAAITA010000029_1_20